Glycolysis / Gluconeogenesis in an organism or community that the file does not name
Subsystem of NP_bin_60_pep (JianfengLiu1/Biohydrogen_GEMs_iMeta), a genome-scale metabolic model of an organism or community that the file does not name. It holds 22 reactions and 22 genes.
The model file names no subsystems; reactions are grouped by the subsystem or pathway that their identifiers have in BiGG, VMH, KEGG or MetaCyc, so a group may be only a fragment of its pathway.

reaction | equation | compartment | EC | gene rule | PMID
ENO: Enolase | D-Glycerate 2-phosphate ⇌ H2O + Phosphoenolpyruvate | cytosol | 4.2.1.11 | NP_bin_60_GM000940 | -
PYK: Pyruvate kinase | ADP + H+ + Phosphoenolpyruvate → ATP + Pyruvate | cytosol | 2.7.1.40 | NP_bin_60_GM001490 | -
POR_syn: Pyruvate-ferredoxin oxidoreductase | Coenzyme A + 2 Oxidized ferredoxin + Pyruvate → Acetyl-CoA + CO2 + 2 Reduced ferredoxin + H+ | cytosol | 1.2.7.1, 1.2.7.11 | NP_bin_60_GM000476 and NP_bin_60_GM001139 | -
GALM1: Aldose 1-epimerase (glucose) | D-Glucose (glc__bD_c) ⇌ D-Glucose (glc__D_c) | cytosol | - | NP_bin_60_GM001253 | -
GCCc: Glycine-cleavage complex | Dihydrolipolprotein H2S2X + Nicotinamide adenine dinucleotide → H+ + Lipoylprotein S2X + Nicotinamide adenine dinucleotide - reduced | cytosol | 1.8.1.4 | NP_bin_60_GM001919 or (NP_bin_60_GM001388 and NP_bin_60_GM001919) | -
GLUK_syn: Glucokinase | ATP + D-Glucose → ADP + Beta D glucose 6 phosphate + H+ | cytosol | - | - | -
G6PI3: Glucose 6 phosphate isomerase | Beta D glucose 6 phosphate ⇌ D-Fructose 6-phosphate | cytosol | 5.3.1.9 | NP_bin_60_GM001492 | -
PFK: Phosphofructokinase | ATP + D-Fructose 6-phosphate → ADP + D-Fructose 1,6-bisphosphate + H+ | cytosol | 2.7.1.11 | NP_bin_60_GM001863 | -
FBA: Fructose-bisphosphate aldolase | D-Fructose 1,6-bisphosphate ⇌ Dihydroxyacetone phosphate + Glyceraldehyde 3-phosphate | cytosol | 4.1.2.13 | NP_bin_60_GM001888 | -
TPI: Triose-phosphate isomerase | Dihydroxyacetone phosphate ⇌ Glyceraldehyde 3-phosphate | cytosol | 5.3.1.1 | NP_bin_60_GM000108 or NP_bin_60_GM001603 | -
GAPD: Glyceraldehyde-3-phosphate dehydrogenase | Glyceraldehyde 3-phosphate + Nicotinamide adenine dinucleotide + Phosphate ⇌ 3-Phospho-D-glyceroyl phosphate + H+ + Nicotinamide adenine dinucleotide - reduced | cytosol | 1.2.1.12, 1.2.1.59 | NP_bin_60_GM000409 or NP_bin_60_GM000628 or NP_bin_60_GM001643 | -
GAPDi_nadp: Glyceraldehyde-3-phosphate dehydrogenase (NAD(P)+) (phosphorylating) | 3-Phospho-D-glyceroyl phosphate + H+ + Nicotinamide adenine dinucleotide phosphate - reduced → Glyceraldehyde 3-phosphate + Nicotinamide adenine dinucleotide phosphate + Phosphate | cytosol | 1.2.1.13, 1.2.1.59 | NP_bin_60_GM000409 | -
PGK: Phosphoglycerate kinase | 3-Phospho-D-glycerate + ATP ⇌ 3-Phospho-D-glyceroyl phosphate + ADP | cytosol | 2.7.2.3 | NP_bin_60_GM001603 | -
FBP: Fructose-bisphosphatase | D-Fructose 1,6-bisphosphate + H2O → D-Fructose 6-phosphate + Phosphate | cytosol | 3.1.3.11 | NP_bin_60_GM000526 or NP_bin_60_GM001589 | -
PGI: Glucose-6-phosphate isomerase | D-Glucose 6-phosphate ⇌ D-Fructose 6-phosphate | cytosol | 5.3.1.9 | NP_bin_60_GM001492 | -
PGI1c: Glucose-6-phosphateisomerase,glycosome | Alpha-D-glucose 6 phosphate ⇌ D-Fructose 6-phosphate | cytosol | - | NP_bin_60_GM001492 | -
PFK_ppi: Phosphofructokinase (ppi-dependent | D-Fructose 1,6-bisphosphate + H+ + Phosphate → D-Fructose 6-phosphate + Diphosphate | cytosol | 2.7.1.90 | NP_bin_60_GM000028 | -
PEPCK_re: Phosphoenolpyruvate carboxykinase (GTP) | GTP + Oxaloacetate → CO2 + GDP + Phosphoenolpyruvate | cytosol | 4.1.1.32 | NP_bin_60_GM001169 | -
PGCM: Phosphoglucomutase | D-Glucose 1-phosphate ⇌ Alpha-D-glucose 6 phosphate | cytosol | 5.4.2.2, 5.4.2.5 | NP_bin_60_GM001209 | -
PGM: Phosphoglycerate mutase | D-Glycerate 2-phosphate ⇌ 3-Phospho-D-glycerate | cytosol | 5.4.2.1, 5.4.2.11, 5.4.2.12 | NP_bin_60_GM001608 | -
GLBRAN2: 1,4-alpha-glucan branching enzyme (glycogen -> bglycogen) | Glycogen C6H10O5 → Branching glycogen | cytosol | 2.4.1.18 | NP_bin_60_GM000812 | -
GLDBRAN2: Glycogen debranching enzyme (bglycogen -> glycogen) | Branching glycogen → Glycogen C6H10O5 | cytosol | 2.4.1.18 | - | -

Genes: NP_bin_60_GM000940, NP_bin_60_GM001888, NP_bin_60_GM000526, NP_bin_60_GM001589, NP_bin_60_GM001492, NP_bin_60_GM001253, NP_bin_60_GM000409, NP_bin_60_GM000628, NP_bin_60_GM001643, NP_bin_60_GM001919, NP_bin_60_GM001388, NP_bin_60_GM000812, NP_bin_60_GM001169, NP_bin_60_GM001863, NP_bin_60_GM000028, NP_bin_60_GM001209, NP_bin_60_GM001603, NP_bin_60_GM001608, NP_bin_60_GM000476, NP_bin_60_GM001139, NP_bin_60_GM001490, NP_bin_60_GM000108